One subsystem of Path2Models BMID000000141877, a genome-scale metabolic model of Streptomyces avermitilis (strain ATCC 31267 / DSM 46492 / JCM 5070 / NCIMB 12804 / NRRL 8165 / MA-4680): 17 reactions and 37 genes.
The model assigns no subsystems; reactions are grouped by the KEGG pathway of their KEGG reaction, so a group may be only a fragment of its pathway. Arrows are two-way because the pipeline did not curate directions.

1. ATP:L-aspartate 4-phosphotransferase, EC 2.7.2.4
   ATP + L-aspartate(1-) <=> 4-phosphonato-L-aspartic acid(2-) + ADP  (intracellular)
   Genes: SAVERM_RS23555 or MetaCyc_GJU1_4611_MONOMER

2. L-Aspartate-4-semialdehyde:NADP+ oxidoreductase (phosphorylating), EC 1.2.1.11
   H(+) + 4-phosphonato-L-aspartic acid(2-) + NADPH <=> L-aspartate 4-semialdehyde + NADP(+) + phosphate  (intracellular)
   Genes: SAVERM_RS23560 or SAVERM_RS27860 or MetaCyc_GJU1_4612_MONOMER or MetaCyc_GJU1_5469_MONOMER

3. L-Homoserine:NAD+ oxidoreductase, EC 1.1.1.3
   H(+) + NADH(2-) + L-aspartate 4-semialdehyde <=> L-homoserine zwitterion + NAD(+)  (intracellular)
   Genes: SAVERM_RS41635

4. L-homoserine:NADP+ oxidoreductase, EC 1.1.1.3
   H(+) + L-aspartate 4-semialdehyde + NADPH <=> L-homoserine zwitterion + NADP(+)  (intracellular)
   Genes: SAVERM_RS41635 or MetaCyc_GJU1_2939_MONOMER

5. 2,3,4,5-Tetrahydrodipicolinate:NADP+ oxidoreductase, EC 1.3.1.26
   H(+) + NADPH + (S)-2,3-dihydrodipicolinate <=> (S)-2,3,4,5-tetrahydrodipicolinate(2-) + NADP(+)  (intracellular)
   Genes: dapB

6. 2,3,4,5-Tetrahydrodipicolinate:NAD+ oxidoreductase, EC 1.3.1.26
   H(+) + NADH(2-) + (S)-2,3-dihydrodipicolinate <=> (S)-2,3,4,5-tetrahydrodipicolinate(2-) + NAD(+)  (intracellular)
   Genes: dapB

7. N6-(L-1,3-Dicarboxypropyl)-L-lysine:NAD+ oxidoreductase (L-lysine-forming), EC 1.5.1.7
   H2O + L-saccharopine + NAD(+) <=> H(+) + NADH(2-) + 2-oxoglutarate + L-lysinium(1+)  (intracellular)
   Genes: SAVERM_RS09435

8. N-Succinyl-L-2,6-diaminoheptanedioate:2-oxoglutarate amino-transferase, EC 2.6.1.17
   L-2-succinylamino-6-oxoheptanedioate(3-) + L-glutamate <=> N-(3-carboxylatopropionyl)-LL-2,6-diaminopimelate(2-) + 2-oxoglutarate  (intracellular)
   Genes: SAVERM_RS23330 or MetaCyc_GJU1_3152_MONOMER

9. N-Succinyl-LL-2,6-diaminoheptanedioate amidohydrolase, EC 3.5.1.18
   succinate(2-) + (2S,6S)-2,6-diaminopimelic acid dizwitterion <=> N-(3-carboxylatopropionyl)-LL-2,6-diaminopimelate(2-) + H2O  (intracellular)
   Genes: dapE or MetaCyc_GJU1_3149_MONOMER

10. meso-2,6-diaminoheptanedioate carboxy-lyase (L-lysine-forming), EC 4.1.1.20
   H(+) + meso-2,6-diaminopimelic acid dizwitterion <=> CO(2) + L-lysinium(1+)  (intracellular)
   Genes: lysA or SAVERM_RS37600 or lysA or MetaCyc_GJU1_922_MONOMER or MetaCyc_GJU1_2940_MONOMER or MetaCyc_GJU1_7420_MONOMER

11. Succinyl-CoA:2,3,4,5-tetrahydropyridine-2,6-dicarboxylate N-succinyltransferase, EC 2.3.1.117
   H2O + (S)-2,3,4,5-tetrahydrodipicolinate(2-) + succinyl-CoA(5-) <=> CoA + L-2-succinylamino-6-oxoheptanedioate(3-)  (intracellular)
   Genes: dapD

12. R04336, EC 3.5.99.-
   H(+) + H2O + (S)-2,3,4,5-tetrahydrodipicolinate(2-) <=> (S)-2-amino-6-oxopimelate  (intracellular)

13. L-aspartate-4-semialdehyde hydro-lyase [adding pyruvate and cyclizing; (2S,4S)-4-hydroxy-2,3,4,5-tetrahydrodipicolinate-forming], EC 4.3.3.-, 4.3.3.7
   pyruvate + L-aspartate 4-semialdehyde <=> H(+) + H2O + (4S)-4-hydroxy-2,3,4,5-tetrahydro-(2S)-dipicolinate  (intracellular)
   Genes: SAVERM_RS09145 or dapA or SAVERM_RS28935 or dapA or SAVERM_RS32740 or MetaCyc_GJU1_1742_MONOMER or MetaCyc_GJU1_2532_MONOMER or MetaCyc_GJU1_5683_MONOMER or MetaCyc_GJU1_6424_MONOMER or MetaCyc_GJU1_6447_MONOMER

14. UDP-N-acetylmuramoyl-L-alanyl-D-glutamyl-meso-2,6-diaminoheptanedioate:D-alanyl-D-alanine ligase(ADP-forming), EC 6.3.2.10, 6.3.2.15
   H(+) + UDP-N-acetylmuramoyl-L-alanyl-D-glutamyl-6-carboxy-L-lysyl-D-alanyl-D-alanine + ADP + phosphate <=> UDP-N-acetylmuramoyl-L-alanyl-D-gamma-glutamyl-meso-2,6-diaminoheptanedioate(4-) + ATP + D-alanyl-D-alanine  (intracellular)
   Genes: SAVERM_RS31510 or MetaCyc_GJU1_6198_MONOMER

15. UDP-N-acetylmuramoyl-L-alanyl-D-glutamate:(L)-meso-2,6-diaminoheptanedioate gamma-ligase (ADP-forming), EC 6.3.2.13
   H(+) + UDP-N-acetylmuramoyl-L-alanyl-D-gamma-glutamyl-meso-2,6-diaminoheptanedioate(4-) + ADP + phosphate <=> ATP + meso-2,6-diaminopimelic acid dizwitterion + UDP-N-acetylmuramoyl-L-alanyl-D-glutamate(4-)  (intracellular)
   Genes: SAVERM_RS31505 or MetaCyc_GJU1_6197_MONOMER

16. LL-2,6-Diaminoheptanedioate 2-epimerase, EC 5.1.1.7
   (2S,6S)-2,6-diaminopimelic acid dizwitterion <=> meso-2,6-diaminopimelic acid dizwitterion  (intracellular)
   Genes: dapF or dapF or MetaCyc_GJU1_2485_MONOMER or MetaCyc_GJU1_3185_MONOMER

17. 2-Hydroxybutane-1,2,4-tricarboxylate hydro-lyase, EC 4.2.1.114, 4.2.1.36, 4.2.1.79
   H2O + but-1-ene-1,2,4-tricarboxylate <=> (2R)-homocitrate  (intracellular)
   Genes: acnA

Subsystem: Lysine biosynthesis